# Sulfur cycle - Akkermansia glycaniphila
KEGG pathway agl01320
Organism: Akkermansia glycaniphila (Prokaryotes > Bacteria > Verrucomicrobiota > Akkermansia)
The steps and any description are KEGG's general ones. This genome's genes are matched to them by orthology.
Class: Pathway map

[Assimilatory sulfate reduction, sulfate => H2S (module M00176, complete in this genome)]
1) Sulfate => Adenylyl sulfate. ATP + Sulfate <=> Diphosphate + Adenylyl sulfate (R00529, EC 2.7.7.4). Catalysed by bifunctional enzyme CysN/CysC: PYTT_2334; sulfate adenylyltransferase subunit 2: PYTT_2335.
2) Adenylyl sulfate => 3'-Phosphoadenylyl sulfate. ATP + Adenylyl sulfate <=> ADP + 3'-Phosphoadenylyl sulfate (R00509, EC 2.7.1.25). Catalysed by bifunctional enzyme CysN/CysC: PYTT_2334.
3) 3'-Phosphoadenylyl sulfate => Sulfite. Thioredoxin + 3'-Phosphoadenylyl sulfate <=> Thioredoxin disulfide + Sulfite + Adenosine 3',5'-bisphosphate (R02021, EC 1.8.4.8). Catalysed by phosphoadenosine phosphosulfate reductase: PYTT_2336.
4) Sulfite => Hydrogen sulfide. Hydrogen sulfide + 3 NADP+ + 3 H2O <=> Sulfite + 3 NADPH + 3 H+ (R00858, EC 1.8.1.2). Catalysed by sulfite reductase (NADPH) flavoprotein alpha-component: PYTT_0685; sulfite reductase (NADPH) hemoprotein beta-component: PYTT_1488, PYTT_2259.

[Further reactions]
Hydrogen sulfide => L-Cysteine. O-Acetyl-L-serine + Hydrogen sulfide <=> L-Cysteine + Acetate (R00897, EC 2.5.1.47). Catalysed by cysteine synthase: PYTT_1404.

[Modules complete in this genome]
Cysteine biosynthesis, serine => cysteine (M00021)
Assimilatory sulfate reduction, sulfate => H2S (M00176)
